# Flagellar assembly - Bradyrhizobium japonicum USDA 6
KEGG pathway bju02040
Organism: Bradyrhizobium japonicum USDA 6 (Prokaryotes > Bacteria > Alphaproteobacteria > Bradyrhizobium)
Derived from the reference map by orthology, which does not show that the pathway is active here.
Only part of this genome's gene assignments is listed here.
Class: Cellular Processes > Cell motility

## Genes
flgB (BJ6T_25220): flagellar basal-body rod protein FlgB [K02387]
flgB (BJ6T_38920): flagellar basal-body rod protein FlgB [K02387]
flgC (BJ6T_25230): flagellar basal-body rod protein FlgC [K02388]
flgC (BJ6T_38930): flagellar basal-body rod protein FlgC [K02388]
BJ6T_65830: flagellar basal-body rod protein FlgC [K02388]
flgD (BJ6T_24080): flagellar basal-body rod modification protein FlgD [K02389]
flgD (BJ6T_25460): flagellar basal-body rod modification protein FlgD [K02389]
flgF (BJ6T_25140): flagellar basal-body rod protein FlgF [K02391]
flgF (BJ6T_38780): flagellar basal-body rod protein FlgF [K02391]
flgG (BJ6T_25250): flagellar basal-body rod protein FlgG [K02392]
flgG (BJ6T_38770): flagellar basal-body rod protein FlgG [K02392]
flgH (BJ6T_25290): flagellar L-ring protein FlgH [K02393]
flgH (BJ6T_38750): flagellar L-ring protein FlgH [K02393]
flgI (BJ6T_25270): flagellar P-ring protein FlgI [K02394]
flgI (BJ6T_38670): flagellar P-ring protein FlgI [K02394]
flgL (BJ6T_25430): hypothetical protein [K02397]
flhA (BJ6T_25480): flagellar biosynthesis protein FlhA [K02400]
flhA (BJ6T_76420): flagellar biosynthesis protein FlhA [K02400]
flhB (BJ6T_25210): flagellar biosynthesis protein FlhB [K02401]
flhB (BJ6T_38970): flagellar biosynthesis protein FlhB [K02401]
BJ6T_38610: hypothetical protein [K02406]
fliE (BJ6T_25240): flagellar hook-basal body complex protein FliE [K02408]
fliE (BJ6T_38940): flagellar hook-basal body complex protein FliE [K02408]
fliF (BJ6T_24060): flagellar M-ring protein FliF [K02409]
fliF (BJ6T_25350): flagellar M-ring protein FliF [K02409]
fliG (BJ6T_24050): flagellar motor switch protein FliG [K02410]
fliG (BJ6T_25200): flagellar motor switch protein FliG [K02410]
fliI (BJ6T_25130): flagellum-specific ATP synthase [K02412; EC 7.4.2.8]
fliI (BJ6T_76490): flagellum-specific ATP synthase [K02412; EC 7.4.2.8]
BJ6T_24090: hypothetical protein [K02414]
fliL (BJ6T_25300): flagellar protein FliL [K02415]
fliL (BJ6T_38790): flagellar protein FliL [K02415]
fliN (BJ6T_24030): flagellar motor switch protein FliN [K02417]
fliN (BJ6T_25190): flagellar motor switch protein FliN [K02417]
BJ6T_45260: flagellar motor switch protein FliN [K02417]
fliP (BJ6T_25310): flagellar biosynthesis protein FliP [K02419]
fliP (BJ6T_38900): flagellar biosynthesis protein FliP [K02419]
fliQ (BJ6T_25470): flagellar biosynthesis protein FliQ [K02420]
fliQ (BJ6T_38950): flagellar biosynthesis protein FliQ [K02420]
fliR (BJ6T_25490): flagellar biosynthesis protein FliR [K02421]
fliR (BJ6T_38960): flagellar biosynthesis protein FliR [K02421]
BJ6T_25160: chemotaxis protein [K02556]
BJ6T_60630: hypothetical protein [K02556]
BJ6T_25370: hypothetical protein [K02557]
BJ6T_60620: hypothetical protein [K02557]
rpoN2 (BJ6T_07110): RNA polymerase sigma-54 factor [K03092]
rpoN1 (BJ6T_79460): RNA polymerase sigma-54 factor [K03092]
BJ6T_24020: two-component response regulator [K10943]
